Glutamate metabolism in Providencia alcalifaciens RIMD 1656011
Subsystem of AGORA2 Providencia alcalifaciens RIMD 1656011, a genome-scale metabolic model of Providencia alcalifaciens RIMD 1656011, version 2.01. It holds 9 reactions and 11 genes.
Reactions are grouped by the subsystem they have in other AGORA2 strains.

reaction | equation | compartment | EC | gene rule | PMID
glutamate racemase | D-Glutamate <-> L-glutamate | cytoplasm | 5.1.1.3 | HMPREF1565_RS02110 | -
L-Alanine Transaminase | 2-Oxoglutarate + L-alanine <-> L-glutamate + Pyruvate | cytoplasm | 2.6.1.2 | HMPREF1565_RS12320 | -
Glutamine Synthetase | ATP + L-glutamate + Ammonium -> ADP + L-glutamine + proton + hydrogenphosphate | cytoplasm | 6.3.1.2 | HMPREF1565_RS01045 | -
glutaminase | L-glutamine + Water -> L-glutamate + Ammonium | cytoplasm | 1.4.1.13, 1.4.7.1, 3.5.1.2, 3.5.1.38, 4.3.3.6, 6.3.4.2, 6.3.5.2, 6.3.5.4, 6.3.5.5 | HMPREF1565_RS08065 or HMPREF1565_RS09545 or HMPREF1565_RS08880 or HMPREF1565_RS08885 | -
Glutamate Decarboxylase | L-glutamate + proton -> 4-Aminobutanoate + Carbon dioxide | cytoplasm | 4.1.1.15 | HMPREF1565_RS02180 | -
glutamate dehydrogenase (NADP) | L-glutamate + Water + Nicotinamide adenine dinucleotide phosphate <-> 2-Oxoglutarate + proton + Nicotinamide adenine dinucleotide phosphate - reduced + Ammonium | cytoplasm | 1.4.1.4 | HMPREF1565_RS01885 or HMPREF1565_RS16510 | -
L-Glutamate:NADP+ oxidoreductase (transaminating) | 2 L-glutamate + Nicotinamide adenine dinucleotide phosphate <-> 2-Oxoglutarate + L-glutamine + proton + Nicotinamide adenine dinucleotide phosphate - reduced | cytoplasm | 1.4.1.13 | HMPREF1565_RS16510 | -
(S)-1-pyrroline-5-carboxylate:NADP+ oxidoreductase | 1-Pyrroline-5-carboxylate + 2 Water + Nicotinamide adenine dinucleotide phosphate <-> L-glutamate + proton + Nicotinamide adenine dinucleotide phosphate - reduced | cytoplasm | - | HMPREF1565_RS06205 | -
1-pyrroline-5-carboxylate dehydrogenase | L-Glutamate 5-semialdehyde + Water + Nicotinamide adenine dinucleotide -> L-glutamate + 2 proton + Nicotinamide adenine dinucleotide - reduced | cytoplasm | 1.5.1.12 | HMPREF1565_RS06205 | -

Genes: HMPREF1565_RS12320, HMPREF1565_RS01045, HMPREF1565_RS02180, HMPREF1565_RS01885, HMPREF1565_RS16510, HMPREF1565_RS08065, HMPREF1565_RS09545, HMPREF1565_RS08880, HMPREF1565_RS08885, HMPREF1565_RS02110, HMPREF1565_RS06205